One subsystem of Model Exported from COBRA Toolbox (emilpaulitz/PCM), a genome-scale metabolic model of an organism or community that the file does not name: 7 reactions and 69 genes.

- H2O, water + Adenosine 5-triphosphate -> Adenosine 5-diphosphate + Orthophosphate + H+, proton in the chloroplast. ATP phosphohydrolase (EC 3.6.1.5, 3.6.1.8, 3.6.1.15, 3.6.1.-, 7.1.2.2), encoded by ATShahdara_1G28510 and ATShahdara_5G64730.
- Adenosine 5-diphosphate [chloroplast] + Orthophosphate [chloroplast] + 4 H+, proton [thylakoidLumen] <-> H2O, water [chloroplast] + Adenosine 5-triphosphate [chloroplast] + 3 H+, proton [chloroplast]. ATPase_h (EC 3.6.3.14), encoded by ATShahdara_CG10100 and ATShahdara_CG10110 and ATShahdara_CG10250 and ATShahdara_CG10260 and ATShahdara_CG10270 and AtCg00130.
- 2 H2O, water [chloroplast] + 4 H+, proton [chloroplast] + 4 Photon [chloroplast] + 2 Plastoquinone-9 [chloroplast] -> O2, oxygen [chloroplast] + 2 Plastoquinol-9 [chloroplast] + 4 H+, proton [thylakoidLumen]. photosystem II (EC 1.10.3.9), encoded by (ATShahdara_CG10020 and ATShahdara_CG10160 and ATShahdara_CG10280 and ATShahdara_1G15490 and ATShahdara_1G42710 and ATShahdara_1G60400 and ATShahdara_1G71040 and ATShahdara_2G13750 and ATShahdara_2G28940 and ATShahdara_3G30350 and ATShahdara_3G46630 and ATShahdara_4G14120 and AtCg00070 and AtCg00080 and AtCg00220 and AtCg00270 and AtCg00300 and AtCg00550 and AtCg00560 and AtCg00570 and AtCg00580 and AtCg00690 and AtCg00700 and AtCg00710) or (ATShahdara_CG10020 and ATShahdara_CG10160 and ATShahdara_CG10280 and ATShahdara_1G15490 and ATShahdara_1G42710 and ATShahdara_1G60400 and ATShahdara_1G71040 and ATShahdara_2G13750 and ATShahdara_2G28940 and ATShahdara_3G30350 and ATShahdara_3G46630 and ATShahdara_4G28200 and AtCg00070 and AtCg00080 and AtCg00220 and AtCg00270 and AtCg00300 and AtCg00550 and AtCg00560 and AtCg00570 and AtCg00580 and AtCg00690 and AtCg00700 and AtCg00710) or (ATShahdara_CG10020 and ATShahdara_CG10160 and ATShahdara_CG10280 and ATShahdara_1G15490 and ATShahdara_1G42710 and ATShahdara_1G60400 and ATShahdara_1G71040 and ATShahdara_2G13750 and ATShahdara_2G28940 and ATShahdara_3G30350 and ATShahdara_4G14120 and ATShahdara_5G65090 and AtCg00070 and AtCg00080 and AtCg00220 and AtCg00270 and AtCg00300 and AtCg00550 and AtCg00560 and AtCg00570 and AtCg00580 and AtCg00690 and AtCg00700 and AtCg00710) or (ATShahdara_CG10020 and ATShahdara_CG10160 and ATShahdara_CG10280 and ATShahdara_1G15490 and ATShahdara_1G42710 and ATShahdara_1G60400 and ATShahdara_1G71040 and ATShahdara_2G13750 and ATShahdara_2G28940 and ATShahdara_3G30350 and ATShahdara_4G28200 and ATShahdara_5G65090 and AtCg00070 and AtCg00080 and AtCg00220 and AtCg00270 and AtCg00300 and AtCg00550 and AtCg00560 and AtCg00570 and AtCg00580 and AtCg00690 and AtCg00700 and AtCg00710).
- 2 H+, proton [chloroplast] + 2 Oxidized plastocyanin [chloroplast] + Plastoquinol-9 [chloroplast] -> 2 Reduced plastocyanin [chloroplast] + Plastoquinone-9 [chloroplast] + 4 H+, proton [thylakoidLumen]. Plastoquinol:oxidized-plastocyanin oxidoreductase (EC 7.1.1.6), encoded by ATShahdara_4G13510.
- Oxidized ferredoxin + Photon + Reduced plastocyanin -> Reduced ferredoxin + Oxidized plastocyanin in the chloroplast. photosystem I (EC 1.97.1.12), encoded by (ATShahdara_CG10040 and ATShahdara_CG10050 and ATShahdara_1G12040 and ATShahdara_1G17110 and ATShahdara_1G37090 and ATShahdara_1G38010 and ATShahdara_1G47770 and ATShahdara_1G51000 and ATShahdara_2G19630 and ATShahdara_2G44720 and ATShahdara_4G19740 and ATShahdara_5G62500 and AtCg00510 and AtCg00630 and AtCg01060) or (ATShahdara_CG10040 and ATShahdara_CG10050 and ATShahdara_1G12040 and ATShahdara_1G17110 and ATShahdara_1G37090 and ATShahdara_1G38010 and ATShahdara_1G51000 and ATShahdara_2G19630 and ATShahdara_2G44720 and ATShahdara_3G25350 and ATShahdara_4G19740 and ATShahdara_5G62500 and AtCg00510 and AtCg00630 and AtCg01060) or (ATShahdara_CG10040 and ATShahdara_CG10050 and ATShahdara_1G12040 and ATShahdara_1G17110 and ATShahdara_1G37090 and ATShahdara_1G38010 and ATShahdara_1G47770 and ATShahdara_1G51000 and ATShahdara_2G44720 and ATShahdara_4G19740 and ATShahdara_4G35780 and ATShahdara_5G62500 and AtCg00510 and AtCg00630 and AtCg01060) or (ATShahdara_CG10040 and ATShahdara_CG10050 and ATShahdara_1G17110 and ATShahdara_1G37090 and ATShahdara_1G38010 and ATShahdara_1G47770 and ATShahdara_1G51000 and ATShahdara_2G19630 and ATShahdara_2G44720 and ATShahdara_4G13000 and ATShahdara_4G19740 and ATShahdara_5G62500 and AtCg00510 and AtCg00630 and AtCg01060) or (ATShahdara_CG10040 and ATShahdara_CG10050 and ATShahdara_1G12040 and ATShahdara_1G17110 and ATShahdara_1G37090 and ATShahdara_1G38010 and ATShahdara_1G51000 and ATShahdara_2G44720 and ATShahdara_3G25350 and ATShahdara_4G19740 and ATShahdara_4G35780 and ATShahdara_5G62500 and AtCg00510 and AtCg00630 and AtCg01060) or (ATShahdara_CG10040 and ATShahdara_CG10050 and ATShahdara_1G17110 and ATShahdara_1G37090 and ATShahdara_1G38010 and ATShahdara_1G51000 and ATShahdara_2G19630 and ATShahdara_2G44720 and ATShahdara_3G25350 and ATShahdara_4G13000 and ATShahdara_4G19740 and ATShahdara_5G62500 and AtCg00510 and AtCg00630 and AtCg01060) or (ATShahdara_CG10040 and ATShahdara_CG10050 and ATShahdara_1G17110 and ATShahdara_1G37090 and ATShahdara_1G38010 and ATShahdara_1G47770 and ATShahdara_1G51000 and ATShahdara_2G44720 and ATShahdara_4G13000 and ATShahdara_4G19740 and ATShahdara_4G35780 and ATShahdara_5G62500 and AtCg00510 and AtCg00630 and AtCg01060) or (ATShahdara_CG10040 and ATShahdara_CG10050 and ATShahdara_1G17110 and ATShahdara_1G37090 and ATShahdara_1G38010 and ATShahdara_1G51000 and ATShahdara_2G44720 and ATShahdara_3G25350 and ATShahdara_4G13000 and ATShahdara_4G19740 and ATShahdara_4G35780 and ATShahdara_5G62500 and AtCg00510 and AtCg00630 and AtCg01060).
- NADP+ + H+, proton + 2 Reduced ferredoxin <-> NADPH + 2 Oxidized ferredoxin in the chloroplast. Ferredoxin:NADP+ oxidoreductase (EC 1.18.1.2), encoded by ATShahdara_1G28510 and ATShahdara_5G64730.
- 6 H+, proton [chloroplast] + 2 Reduced ferredoxin [chloroplast] + Plastoquinone-9 [chloroplast] -> 2 Oxidized ferredoxin [chloroplast] + Plastoquinol-9 [chloroplast] + 4 H+, proton [thylakoidLumen]. ferredoxin---quinone oxidoreductase (H+-translocating); NDH-1L complex; 7.1.1.10 (EC 7.1.1.-), encoded by ATShahdara_CG10080 or ATShahdara_CG10090 or ATShahdara_CG10310 or ATShahdara_1G22890 or ATShahdara_1G24720 or ATShahdara_1G27350 or ATShahdara_1G63270 or ATShahdara_1G67100 or ATShahdara_2G37520 or ATShahdara_3G10510 or ATShahdara_3G25470 or ATShahdara_4G44880 or ATShahdara_4G46610 or ATShahdara_5G20960 or ATShahdara_5G42850 or ATShahdara_5G56930. 10.7554/eLife.49305

Genes: ATShahdara_1G28510, ATShahdara_5G64730, ATShahdara_4G13510, ATShahdara_CG10100, ATShahdara_CG10110, ATShahdara_CG10250, ATShahdara_CG10260, ATShahdara_CG10270, AtCg00130, ATShahdara_CG10040, ATShahdara_CG10050, ATShahdara_1G12040, ATShahdara_1G17110, ATShahdara_1G37090, ATShahdara_1G38010, ATShahdara_1G47770, ATShahdara_1G51000, ATShahdara_2G19630, ATShahdara_2G44720, ATShahdara_4G19740, ATShahdara_5G62500, AtCg00510, AtCg00630, AtCg01060, ATShahdara_3G25350, ATShahdara_4G35780, ATShahdara_4G13000, ATShahdara_CG10020, ATShahdara_CG10160, ATShahdara_CG10280, ATShahdara_1G15490, ATShahdara_1G42710, ATShahdara_1G60400, ATShahdara_1G71040, ATShahdara_2G13750, ATShahdara_2G28940, ATShahdara_3G30350, ATShahdara_3G46630, ATShahdara_4G14120, AtCg00070, AtCg00080, AtCg00220, AtCg00270, AtCg00300, AtCg00550, AtCg00560, AtCg00570, AtCg00580, AtCg00690, AtCg00700, AtCg00710, ATShahdara_4G28200, ATShahdara_5G65090, ATShahdara_CG10080, ATShahdara_CG10090, ATShahdara_CG10310, ATShahdara_1G22890, ATShahdara_1G24720, ATShahdara_1G27350, ATShahdara_1G63270, ATShahdara_1G67100, ATShahdara_2G37520, ATShahdara_3G10510, ATShahdara_3G25470, ATShahdara_4G44880, ATShahdara_4G46610, ATShahdara_5G20960, ATShahdara_5G42850, ATShahdara_5G56930

Subsystem: Lightreactions